# Biotin metabolism - Burkholderia oklahomensis C6786
KEGG pathway boc00780
Organism: Burkholderia oklahomensis C6786 (Prokaryotes > Bacteria > Betaproteobacteria > Burkholderia)
Genes are placed on KEGG's reference pathway by orthology. The organism may not use every step.
Class: Metabolism > Metabolism of cofactors and vitamins

## Biotin biosynthesis, pimeloyl-ACP/CoA => biotin (module M00123, complete in this genome)
1) Pimeloyl-[acyl-carrier protein] => 8-Amino-7-oxononanoate. Pimeloyl-[acyl-carrier protein] + L-Alanine <=> 8-Amino-7-oxononanoate + Acyl-carrier protein + CO2 (R10124, EC 2.3.1.47). Catalysed by 8-amino-7-oxononanoate synthase: bioF (BG90_1222).
2) New starting compound: Pimeloyl-CoA => 8-Amino-7-oxononanoate. Pimeloyl-CoA + L-Alanine <=> 8-Amino-7-oxononanoate + CoA + CO2 (R03210, EC 2.3.1.47). Catalysed by 8-amino-7-oxononanoate synthase: bioF.
3) 8-Amino-7-oxononanoate => 7,8-Diaminononanoate. S-Adenosyl-L-methionine + 8-Amino-7-oxononanoate <=> S-Adenosyl-4-methylthio-2-oxobutanoate + 7,8-Diaminononanoate (R03231, EC 2.6.1.62). Catalysed by adenosylmethionine---8-amino-7-oxononanoate aminotransferase: bioA (BG90_1221).
4) 7,8-Diaminononanoate => Dethiobiotin. ATP + 7,8-Diaminononanoate + CO2 <=> ADP + Orthophosphate + Dethiobiotin (R03182, EC 6.3.3.3). Catalysed by dethiobiotin synthetase: bioD (BG90_1223).
5) Dethiobiotin => Biotin. Dethiobiotin + Sulfur donor + 2 S-Adenosyl-L-methionine + 2 e- + 2 H+ <=> Biotin + 2 L-Methionine + 2 5'-Deoxyadenosine (R01078, EC 2.8.1.6). Catalysed by biotin synthase: bioB (BG90_1224).

## Pimeloyl-ACP biosynthesis, BioC-BioH pathway, malonyl-ACP => pimeloyl-ACP (module M00572, partly present)
1) Malonyl-[acyl-carrier protein] => Malonyl-[acp] methyl ester. S-Adenosyl-L-methionine + Malonyl-[acyl-carrier protein] <=> S-Adenosyl-L-homocysteine + Malonyl-[acp] methyl ester (R09543, EC 2.1.1.197). Catalysed by malonyl-CoA O-methyltransferase: BG90_1136.
2) Malonyl-[acp] methyl ester => 3-Ketoglutaryl-[acp] methyl ester. Malonyl-[acp] methyl ester + Malonyl-[acyl-carrier protein] <=> 3-Ketoglutaryl-[acp] methyl ester + CO2 + Acyl-carrier protein (R10115, EC 2.3.1.179). Catalysed by 3-oxoacyl-[acyl-carrier-protein] synthase II: BG90_2529, fabF (BG90_2655).
3) 3-Ketoglutaryl-[acp] methyl ester => 3-Hydroxyglutaryl-[acp] methyl ester. 3-Ketoglutaryl-[acp] methyl ester + NADPH + H+ <=> 3-Hydroxyglutaryl-[acp] methyl ester + NADP+ (R10116, EC 1.1.1.100). Catalysed by 3-oxoacyl-[acyl-carrier protein] reductase: fabG (BG90_2653), BG90_3026, BG90_4339, BG90_442, BG90_5175, BG90_5556, BG90_573.
4) 3-Hydroxyglutaryl-[acp] methyl ester => Enoylglutaryl-[acp] methyl ester. 3-Hydroxyglutaryl-[acp] methyl ester <=> Enoylglutaryl-[acp] methyl ester + H2O (R10117, EC 4.2.1.59). Catalysed by 3-hydroxyacyl-[acyl-carrier-protein] dehydratase: fabZ (BG90_2988).
5) Enoylglutaryl-[acp] methyl ester => Glutaryl-[acp] methyl ester. Enoylglutaryl-[acp] methyl ester + NADPH + H+ <=> Glutaryl-[acp] methyl ester + NADP+ (R10118, EC 1.3.1.10). Catalysed by enoyl-[acyl-carrier protein] reductase I: BG90_2927, BG90_5780.
6) Glutaryl-[acp] methyl ester => 3-Ketopimeloyl-[acp] methyl ester. Glutaryl-[acp] methyl ester + Malonyl-[acyl-carrier protein] <=> 3-Ketopimeloyl-[acp] methyl ester + CO2 + Acyl-carrier protein (R10119, EC 2.3.1.179). Catalysed by 3-oxoacyl-[acyl-carrier-protein] synthase II: BG90_2529, fabF.
7) 3-Ketopimeloyl-[acp] methyl ester => 3-Hydroxypimeloyl-[acp] methyl ester. 3-Ketopimeloyl-[acp] methyl ester + NADPH + H+ <=> 3-Hydroxypimeloyl-[acp] methyl ester + NADP+ (R10120, EC 1.1.1.100). Catalysed by 3-oxoacyl-[acyl-carrier protein] reductase: fabG, BG90_3026, BG90_4339, BG90_442, BG90_5175, BG90_5556, BG90_573.
8) 3-Hydroxypimeloyl-[acp] methyl ester => Enoylpimeloyl-[acp] methyl ester. 3-Hydroxypimeloyl-[acp] methyl ester <=> Enoylpimeloyl-[acp] methyl ester + H2O (R10121, EC 4.2.1.59). Catalysed by 3-hydroxyacyl-[acyl-carrier-protein] dehydratase: fabZ.
9) Enoylpimeloyl-[acp] methyl ester => Pimeloyl-[acyl-carrier protein] methyl ester. Enoylpimeloyl-[acp] methyl ester + NADPH + H+ <=> Pimeloyl-[acyl-carrier protein] methyl ester + NADP+ (R10122, EC 1.3.1.10). Catalysed by enoyl-[acyl-carrier protein] reductase I: BG90_2927, BG90_5780.
10) Pimeloyl-[acyl-carrier protein] methyl ester => Pimeloyl-[acyl-carrier protein]. Reaction R09725. No gene is listed for this step.

## Further reactions
- 8-Amino-7-(carboxyamino)nonanoate => Dethiobiotin. 8-Amino-7-(carboxyamino)nonanoate + ATP <=> Dethiobiotin + ADP + Orthophosphate (R12934, EC 6.3.3.3). Catalysed by dethiobiotin synthetase: bioD.
- Biotin => Biotinyl-5'-AMP. ATP + Biotin <=> Diphosphate + Biotinyl-5'-AMP (R01074, EC 6.3.4.15). Catalysed by BirA family transcriptional regulator, biotin operon repressor / biotin---[acetyl-CoA-carboxylase] ligase: BG90_1192.
- Biotinyl-5'-AMP => Holo-[carboxylase]. Biotinyl-5'-AMP + Apo-[carboxylase] <=> AMP + Holo-[carboxylase] (R05145, EC 6.3.4.15). Catalysed by BirA family transcriptional regulator, biotin operon repressor / biotin---[acetyl-CoA-carboxylase] ligase: BG90_1192.

## Modules complete in this genome
- Biotin biosynthesis, pimeloyl-ACP/CoA => biotin (M00123)
